L-tyrosine degradation IV (to 4-methylphenol) in an organism or community that the file does not name
Subsystem of DL (cumbof/muODE), a genome-scale metabolic model of an organism or community that the file does not name. It holds 12 reactions and 3 genes.

- L-Tyrosine + 4-methylthio 2-oxobutyrate <=> L-Methionine + p-hydroxyphenylpyruvate in the cytosol. methionine aminotransferase (EC 2.6.1.1, 2.6.1.57, 2.6.1.5, 2.6.1.27), encoded by CP102280_1_1791 or CP102280_1_1844 or CP102280_1_2507.
- L-Glutamate + 4-methylthio 2-oxobutyrate <=> 2-Oxoglutarate + L-Methionine in the cytosol. 2-keto-4-methylthiobutyrate transamination (EC 2.6.1.1, 2.6.1.57, 2.6.1.27), encoded by CP102280_1_1791 or CP102280_1_1844 or CP102280_1_2507.
- 2-Oxoglutarate + L-Aspartate <=> L-Glutamate + Oxaloacetate in the cytosol. L-Aspartate:2-oxoglutarate aminotransferase (EC 2.6.1.1, 2.6.1.57, 2.6.1.27), encoded by CP102280_1_1791 or CP102280_1_1844 or CP102280_1_2507.
- 2-Oxoglutarate + L-Tryptophan <=> L-Glutamate + Indolepyruvate in the cytosol. L-Tryptophan:2-oxoglutarate aminotransferase (EC 2.6.1.1, 2.6.1.57, 2.6.1.27), encoded by CP102280_1_1791 or CP102280_1_1844 or CP102280_1_2507.
- 2-Oxoglutarate + L-Phenylalanine <=> L-Glutamate + Phenylpyruvate in the cytosol. L-Phenylalanine:2-oxoglutarate aminotransferase (EC 2.6.1.1, 2.6.1.57, 2.6.1.27), encoded by CP102280_1_1791 or CP102280_1_1844 or CP102280_1_2507.
- 2-Oxoglutarate + L-Tyrosine <=> L-Glutamate + p-hydroxyphenylpyruvate in the cytosol. L-Tyrosine:2-oxoglutarate aminotransferase (EC 2.6.1.1, 2.6.1.57, 2.6.1.27), encoded by CP102280_1_1791 or CP102280_1_1844 or CP102280_1_2507.
- 2-Oxoglutarate + L-Cysteine <=> L-Glutamate + Mercaptopyruvate in the cytosol. L-Cysteine:2-oxoglutarate aminotransferase (EC 2.6.1.1, 2.6.1.57, 2.6.1.27), encoded by CP102280_1_1791 or CP102280_1_1844 or CP102280_1_2507.
- 2-Oxoglutarate + L-Cysteate <=> L-Glutamate + 3-Sulfopyruvate in the cytosol. L-Cysteate:2-oxoglutarate aminotransferase (EC 2.6.1.1, 2.6.1.57, 2.6.1.27), encoded by CP102280_1_1791 or CP102280_1_1844 or CP102280_1_2507.
- 2-Oxoglutarate + 3-Sulfinoalanine <=> L-Glutamate + 3-Sulfinopyruvate in the cytosol. 3-Sulfino-L-alanine:2-oxoglutarate aminotransferase (EC 2.6.1.1, 2.6.1.57, 2.6.1.27), encoded by CP102280_1_1791 or CP102280_1_1844 or CP102280_1_2507.
- 2-Oxoglutarate + 5-Hydroxy-L-tryptophan <=> L-Glutamate + 5-Hydroxyindolepyruvate in the cytosol. 5-Hydroxy-L-tryptophan:2-oxoglutarate aminotransferase (EC 2.6.1.1, 2.6.1.57, 2.6.1.27), encoded by CP102280_1_1791 or CP102280_1_1844 or CP102280_1_2507.
- 2-Oxoglutarate + (2S,4R)-2-amino-4-hydroxypentanedioate <=> L-Glutamate + (2R)-2-hydroxy-4-oxopentanedioate in the cytosol. L-erythro-4-Hydroxyglutamate:2-oxoglutarate aminotransferase (EC 2.6.1.1, 2.6.1.57, 2.6.1.27), encoded by CP102280_1_1791 or CP102280_1_1844 or CP102280_1_2507.
- Oxaloacetate + Pretyrosine <=> L-Aspartate + Prephenate in the cytosol. L-arogenate:2-oxoglutarate aminotransferase (EC 2.6.1.1, 2.6.1.57, 2.6.1.27), encoded by CP102280_1_1791 or CP102280_1_1844 or CP102280_1_2507.